Vitamin B6 metabolism in an organism or community that the file does not name
Subsystem of HOT1A3_carveme_annotations_nogap_model_SEED_model (wosnat/HOT1A3-model), a genome-scale metabolic model of an organism or community that the file does not name. It holds 10 reactions and 9 genes.
The model file names no subsystems; reactions are grouped by the subsystem or pathway that their identifiers have in BiGG, VMH, KEGG or MetaCyc, so a group may be only a fragment of its pathway.

- H2O + NAD + D-Erythrose4-phosphate → NADH + 2 H+ + 4-Phosphoerythronate in the cytosol_0. D-erythrose 4-phosphate:NAD+ oxidoreductase (EC 1.2.1.72), encoded by ACZ81_RS03940 or ACZ81_RS11725.
- NAD + 4-Phosphoerythronate ⇌ NADH + H+ + 2-Oxo-3-hydroxy-4-phosphobutanoate in the cytosol_0. 4-phospho-D-erythronate:NAD+ 2-oxidoreductase (EC 1.1.1.290), encoded by ACZ81_RS12310.
- 2-Oxoglutarate + 4-(Phosphonooxy)-threonine ⇌ L-Glutamate + 2-Oxo-3-hydroxy-4-phosphobutanoate in the cytosol_0. O-Phospho-4-hydroxy-L-threonine:2-oxoglutarate aminotransferase (EC 2.6.1.52), encoded by ACZ81_RS10685.
- H2O + O2 + Pyridoxamine phosphate → NH3 + Pyridoxal phosphate + H2O2 in the cytosol_0. Pyridoxamine-5'-phosphate:oxygen oxidoreductase (deaminating) (EC 1.4.3.5), encoded by ACZ81_RS13095 or ACZ81_RS08605.
- H2O + Pyridoxal phosphate → Phosphate + Pyridoxal in the cytosol_0. pyridoxal-5'-phosphate phosphohydrolase (EC 3.1.3.74), encoded by ACZ81_RS09440.
- Pyruvate + Pyridoxamine phosphate ⇌ Pyridoxal phosphate + D-Alanine in the cytosol_0. Pyridoxamine-5'-phosphate:2-oxoglutarate aminotransferase (EC 2.6.1.54), encoded by ACZ81_RS13050.
- H2O + Pyridoxine phosphate → Phosphate + Pyridoxol in the cytosol_0. pyridoxine-5'-phosphate phosphohydrolase (EC 3.1.3.74), encoded by ACZ81_RS09440.
- O2 + Pyridoxol → H2O2 + Pyridoxal in the cytosol_0. Pyridoxine:oxygen oxidoreductase (deaminating) (EC 1.1.3.12, 1.4.3.5), encoded by ACZ81_RS08605.
- H2O + 4-(Phosphonooxy)-threonine → Phosphate + 4-Hydroxy-L-threonine in the cytosol_0. O-Phospho-4-hydroxy-L-threonine phospho-lyase (adding water) (EC 4.2.3.1), encoded by ACZ81_RS15055.
- O2 + Pyridoxine phosphate → Pyridoxal phosphate + H2O2 in the cytosol_0. Pyridoxine 5-phosphate:oxygen oxidoreductase (deaminating) (EC 1.4.3.5), encoded by ACZ81_RS08605 or ACZ81_RS13095.